AGORA2 Streptococcus pneumoniae GA47360: Heme synthesis
Organism: Streptococcus pneumoniae GA47360
7 reactions and 2 genes.

1. Ferrochelatase, Cytosol (FCLTc)
   Fe2+ + Protoporphyrin → 2 H+ + Protoheme  (cytosol)
   Genes: SPAR92_RS08105
   MetaNetX MNXR70157

2. glutamate-1-semialdehyde aminotransferase (G1SAT), EC 5.4.3.8
   L-Glutamate 1-semialdehyde ⇌ 5-Amino-4-oxopentanoate  (cytosol)
   MetaNetX MNXR2422

3. Porphobilinogen Synthase (PPBNGS), EC 4.2.1.24
   2 5-Amino-4-oxopentanoate → 2 H2O + H+ + Porphobilinogen  (cytosol)
   Rhea 24067; KEGG R00036; MetaNetX MNXR103095

4. Hydroxymethylbilane Synthase (HMBS), EC 2.5.1.61, 4.3.1.8
   H2O + 4 Porphobilinogen → Hydroxymethylbilane + 4 Ammonium  (cytosol)
   Rhea 13188; KEGG R00084; MetaNetX MNXR100658

5. Uroporphyrinogen-Iii Synthase (UPP3S), EC 4.2.1.75
   Hydroxymethylbilane → H2O + Uroporphyrinogen III  (cytosol)
   KEGG R03165; MetaNetX MNXR105139

6. Uroporphyrinogen Decarboxylase (Uroporphyrinogen Iii) (UPPDC1), EC 4.1.1.37
   4 H+ + Uroporphyrinogen III → 4 CO2 + Coproporphyrinogen III  (cytosol)
   KEGG R03197; MetaNetX MNXR105140

7. Coproporphyrinogen Oxidase (O2 Required) (CPPPGO), EC 1.3.3.3
   Coproporphyrinogen III + 2 H+ + O2 → 2 CO2 + 2 H2O + Protoporphyrinogen IX  (cytosol)
   Genes: SPAR92_RS09850
   Rhea 18260; KEGG R03220; MetaNetX MNXR96880